Pathway: Sulfur cycle - Buttiauxella ferragutiae
KEGG pathway bft01320
Organism: Buttiauxella ferragutiae (Prokaryotes > Bacteria > Enterobacteria > Buttiauxella)
Derived from the reference map by orthology, which does not show that the pathway is active here.
Class: Pathway map

[Assimilatory sulfate reduction, sulfate => H2S (module M00176, complete in this genome)]
1) Sulfate => Adenylyl sulfate. ATP + Sulfate <=> Diphosphate + Adenylyl sulfate (R00529, EC 2.7.7.4). Catalysed by sulfate adenylyltransferase subunit 1: cysN (MNO13_04605); sulfate adenylyltransferase subunit 2: cysD (MNO13_04600).
2) Adenylyl sulfate => 3'-Phosphoadenylyl sulfate. ATP + Adenylyl sulfate <=> ADP + 3'-Phosphoadenylyl sulfate (R00509, EC 2.7.1.25). Catalysed by adenylylsulfate kinase: cysC (MNO13_04610).
3) 3'-Phosphoadenylyl sulfate => Sulfite. Thioredoxin + 3'-Phosphoadenylyl sulfate <=> Thioredoxin disulfide + Sulfite + Adenosine 3',5'-bisphosphate (R02021, EC 1.8.4.8). Catalysed by phosphoadenosine phosphosulfate reductase: cysH (MNO13_04590).
4) Sulfite => Hydrogen sulfide. Hydrogen sulfide + 3 NADP+ + 3 H2O <=> Sulfite + 3 NADPH + 3 H+ (R00858, EC 1.8.1.2). Catalysed by sulfite reductase (NADPH) flavoprotein alpha-component: cysJ (MNO13_04580); sulfite reductase (NADPH) hemoprotein beta-component: cysI (MNO13_04585).

[Further reactions]
* Hydrogen sulfide => L-Cysteine. O-Acetyl-L-serine + Hydrogen sulfide <=> L-Cysteine + Acetate (R00897, EC 2.5.1.47). Catalysed by cysteine synthase: cysK (MNO13_06290), MNO13_18955.
* Links Tetrathionate and Thiosulfate. Tetrathionate + 2 e- <=> 2 Thiosulfate (R10150). Catalysed by tetrathionate reductase subunit A: ttrA (MNO13_09690); tetrathionate reductase subunit B: ttrB (MNO13_09700); tetrathionate reductase subunit C: ttrC (MNO13_09695).

[Modules complete in this genome]
* Cysteine biosynthesis, serine => cysteine (M00021)
* Assimilatory sulfate reduction, sulfate => H2S (M00176)
